A KEGG organism pathway
Organism: Brevibacterium flavum (Prokaryotes > Bacteria > Actinomycetota > Corynebacterium)
The steps and any description are KEGG's general ones. This genome's genes are matched to them by orthology.

Reaction sequence 1:
(1) ADP => dADP. dADP + Thioredoxin disulfide + H2O <=> Thioredoxin + ADP (R02017, EC 1.17.4.1). Catalysed by ribonucleoside-diphosphate reductase alpha chain: C628_12520; ribonucleoside-diphosphate reductase beta chain: nrdF (C628_12500).
(2) dADP <=> dATP. ATP + dADP <=> ADP + dATP (R01137, EC 2.7.4.6). Catalysed by nucleoside-diphosphate kinase: ndk (C628_11475).
(3) New starting compound: GDP => dGDP. dGDP + Thioredoxin disulfide + H2O <=> GDP + Thioredoxin (R02019, EC 1.17.4.1). Catalysed by ribonucleoside-diphosphate reductase alpha chain: C628_12520; ribonucleoside-diphosphate reductase beta chain: nrdF.
(4) dGDP <=> dGTP. ATP + dGDP <=> ADP + dGTP (R01857, EC 2.7.4.6). Catalysed by nucleoside-diphosphate kinase: ndk.
(5) New starting compound: CDP => dCDP. dCDP + Thioredoxin disulfide + H2O <=> Thioredoxin + CDP (R02024, EC 1.17.4.1). Catalysed by ribonucleoside-diphosphate reductase alpha chain: C628_12520; ribonucleoside-diphosphate reductase beta chain: nrdF.
(6) dCDP <=> dCTP. ATP + dCDP <=> ADP + dCTP (R02326, EC 2.7.4.6). Catalysed by nucleoside-diphosphate kinase: ndk.
(7) New starting compound: UDP <=> dUDP. dUDP + Thioredoxin disulfide + H2O <=> Thioredoxin + UDP (R02018, EC 1.17.4.1). Catalysed by ribonucleoside-diphosphate reductase alpha chain: C628_12520; ribonucleoside-diphosphate reductase beta chain: nrdF.
(8) dUDP <=> dUTP. ATP + dUDP <=> ADP + dUTP (R02331, EC 2.7.4.6). Catalysed by nucleoside-diphosphate kinase: ndk.

Reaction sequence 2:
(1) UDP <=> dUDP. Reaction R02018 (C628_12520, nrdF), as in step 7 of reaction sequence 1.
(2) dUDP <=> dUTP. Reaction R02331 (ndk), as in step 8 of reaction sequence 1.
(3) dUTP => dUMP. dUTP + H2O <=> dUMP + Diphosphate (R02100, EC 3.6.1.23). Catalysed by dUTP diphosphatase: dut (C628_09160).
(4) dUMP => dTMP. dUMP + 5,10-Methylenetetrahydrofolate <=> Dihydrofolate + dTMP (R02101, EC 2.1.1.45). Catalysed by thymidylate synthase: thyA (C628_04670). Alternatively: 5,10-Methylenetetrahydrofolate + dUMP + NADPH + H+ <=> Tetrahydrofolate + dTMP + NADP+ (R06613, EC 2.1.1.148). Catalysed by thymidylate synthase (FAD): thyX (C628_09500).
(5) dTMP => dTDP. ATP + dTMP <=> ADP + dTDP (R02094, EC 2.7.4.9). Catalysed by dTMP kinase: C628_04190.
(6) dTDP <=> dTTP. ATP + dTDP <=> ADP + dTTP (R02093, EC 2.7.4.6). Catalysed by nucleoside-diphosphate kinase: ndk.

Reaction sequence 3:
(1) IMP => Xanthosine 5'-phosphate. IMP + NAD+ + H2O <=> Xanthosine 5'-phosphate + NADH + H+ (R01130, EC 1.1.1.205). Catalysed by IMP dehydrogenase: C628_03455, C628_03460.
(2) Xanthosine 5'-phosphate => GMP. ATP + Xanthosine 5'-phosphate + Ammonia <=> AMP + Diphosphate + GMP (R01230, EC 6.3.5.2). Catalysed by GMP synthase (glutamine-hydrolysing): guaA (C628_03475), C628_08440. Alternatively: ATP + Xanthosine 5'-phosphate + L-Glutamine + H2O <=> AMP + Diphosphate + GMP + L-Glutamate (R01231, EC 6.3.5.2). Catalysed by GMP synthase (glutamine-hydrolysing): guaA, C628_08440.
(3) GMP <=> GDP. ATP + GMP <=> ADP + GDP (R00332, EC 2.7.4.8). Catalysed by guanylate kinase: gmk (C628_08755).
(4) GDP <=> GTP. ATP + GDP <=> ADP + GTP (R00330, EC 2.7.4.6). Catalysed by nucleoside-diphosphate kinase: ndk.

Reaction sequence 4:
(1) UMP <=> UDP. ATP + UMP <=> ADP + UDP (R00158, EC 2.7.4.22). Catalysed by uridylate kinase: pyrH (C628_09770).
(2) UDP <=> UTP. ATP + UDP <=> ADP + UTP (R00156, EC 2.7.4.6). Catalysed by nucleoside-diphosphate kinase: ndk.
(3) UTP => CTP. ATP + UTP + Ammonia <=> ADP + Orthophosphate + CTP (R00571, EC 6.3.4.2). Catalysed by CTP synthase: pyrG (C628_07815). Alternatively: ATP + UTP + L-Glutamine + H2O <=> ADP + Orthophosphate + CTP + L-Glutamate (R00573, EC 6.3.4.2). Catalysed by CTP synthase: pyrG.
(4) CTP <=> CDP. ATP + CDP <=> ADP + CTP (R00570, EC 2.7.4.6). Catalysed by nucleoside-diphosphate kinase: ndk.

Reaction sequence 5:
(1) IMP => N6-(1,2-Dicarboxyethyl)-AMP. GTP + IMP + L-Aspartate <=> GDP + Orthophosphate + N6-(1,2-Dicarboxyethyl)-AMP (R01135, EC 6.3.4.4). Catalysed by adenylosuccinate synthase: C628_13705.
(2) N6-(1,2-Dicarboxyethyl)-AMP => AMP. N6-(1,2-Dicarboxyethyl)-AMP <=> Fumarate + AMP (R01083, EC 4.3.2.2). Catalysed by adenylosuccinate lyase: C628_12855.
(3) AMP <=> ADP. ATP + AMP <=> 2 ADP (R00127, EC 2.7.4.3). Catalysed by adenylate kinase: adk (C628_03235).
(4) ADP <=> ATP. ATP + NDP <=> ADP + Nucleoside triphosphate (R00331, EC 2.7.4.6). Catalysed by nucleoside-diphosphate kinase: ndk.

Reaction sequence 6 (genes listed for only part of it):
(1) AMP => IMP. Reaction R00181. No gene is listed for this step.
(2) IMP => Inosine. IMP + H2O <=> Inosine + Orthophosphate (R01126, EC 3.1.3.5). Catalysed by 5'-nucleotidase: C628_01845; 5'-nucleotidase: C628_10885.
(3) From the substrate of step 1: AMP => Adenosine. AMP + H2O <=> Adenosine + Orthophosphate (R00183, EC 3.1.3.5). Catalysed by 5'-nucleotidase: C628_01845; 5'-nucleotidase: C628_10885.
(4) Adenosine => Inosine. Adenosine + H2O <=> Inosine + Ammonia (R01560, EC 3.5.4.4). Catalysed by purine-nucleoside/S-methyl-5'-thioadenosine phosphorylase / adenosine deaminase: C628_10395.
(5) Inosine <=> Hypoxanthine. Inosine + Orthophosphate <=> Hypoxanthine + alpha-D-Ribose 1-phosphate (R01863, EC 2.4.2.1). Catalysed by purine-nucleoside/S-methyl-5'-thioadenosine phosphorylase / adenosine deaminase: C628_10395.
(6) Hypoxanthine => Xanthine. Reaction R01768 or R01769. No gene is listed for this step.
(7) Xanthine => Urate. Reaction R02103 or R02107. No gene is listed for this step.

Reaction sequence 7 (genes listed for only part of it):
(1) GMP => Guanosine. GMP + H2O <=> Guanosine + Orthophosphate (R01227, EC 3.1.3.5). Catalysed by 5'-nucleotidase: C628_01845; 5'-nucleotidase: C628_10885.
(2) Guanosine <=> Guanine. Guanosine + Orthophosphate <=> Guanine + alpha-D-Ribose 1-phosphate (R02147, EC 2.4.2.1). Catalysed by purine-nucleoside/S-methyl-5'-thioadenosine phosphorylase / adenosine deaminase: C628_10395.
(3) Guanine => Xanthine. Reaction R01676. No gene is listed for this step.
(4) Xanthine => Urate. Reaction R02103 or R02107. No gene is listed for this step.

Further reactions:
AMP => Adenine. AMP + H2O <=> Adenine + D-Ribose 5-phosphate (R00182, EC 3.2.2.4). Catalysed by AMP nucleosidase: C628_00610.
Adenine <=> AMP. AMP + Diphosphate <=> Adenine + 5-Phospho-alpha-D-ribose 1-diphosphate (R00190, EC 2.4.2.7). Catalysed by adenine phosphoribosyltransferase: C628_08990.
Hypoxanthine => IMP. IMP + Diphosphate <=> Hypoxanthine + 5-Phospho-alpha-D-ribose 1-diphosphate (R01132, EC 2.4.2.8). Catalysed by hypoxanthine phosphoribosyltransferase: C628_13360.
GMP => IMP. IMP + Ammonia + NADP+ <=> GMP + NADPH + H+ (R01134, EC 1.7.1.7). Catalysed by GMP reductase: C628_13270.
dGTP => Deoxyguanosine. dGTP + H2O <=> Deoxyguanosine + Triphosphate (R01856, EC 3.1.5.1). Catalysed by dGTPase: C628_10985.
dGMP => Deoxyguanosine. dGMP + H2O <=> Deoxyguanosine + Orthophosphate (R01968, EC 3.1.3.5). Catalysed by 5'-nucleotidase: C628_01845; 5'-nucleotidase: C628_10885.
Guanine => GMP. GMP + Diphosphate <=> Guanine + 5-Phospho-alpha-D-ribose 1-diphosphate (R01229, EC 2.4.2.8). Catalysed by hypoxanthine phosphoribosyltransferase: C628_13360.
dGMP <=> dGDP. ATP + dGMP <=> ADP + dGDP (R02090, EC 2.7.4.8). Catalysed by guanylate kinase: gmk.
Cytosine => Uracil. Cytosine + H2O <=> Uracil + Ammonia (R00974, EC 3.5.4.1). Catalysed by cytosine/creatinine deaminase: C628_00520.
Uracil => UMP. UMP + Diphosphate <=> Uracil + 5-Phospho-alpha-D-ribose 1-diphosphate (R00966, EC 2.4.2.9). Catalysed by uracil phosphoribosyltransferase: upp (C628_03865); pyrimidine operon attenuation protein / uracil phosphoribosyltransferase: C628_08795.
UMP => Uridine. UMP + H2O <=> Uridine + Orthophosphate (R00963, EC 3.1.3.5). Catalysed by 5'-nucleotidase: C628_01845; 5'-nucleotidase: C628_10885.
Uridine => Uracil. Uridine + H2O <=> Uracil + D-Ribose (R01080, EC 3.2.2.3). Catalysed by inosine/uridine nucleosidase: C628_07505.
CMP => Cytidine. CMP + H2O <=> Cytidine + Orthophosphate (R00511, EC 3.1.3.5). Catalysed by 5'-nucleotidase: C628_01845; 5'-nucleotidase: C628_10885.
CMP <=> CDP. ATP + CMP <=> ADP + CDP (R00512, EC 2.7.4.25). Catalysed by CMP/dCMP kinase: cmk (C628_07865).
dUMP => dUDP. ATP + dUMP <=> ADP + dUDP (R02098, EC 2.7.4.9). Catalysed by dTMP kinase: C628_04190.
dUMP => Deoxyuridine. dUMP + H2O <=> Deoxyuridine + Orthophosphate (R02102, EC 3.1.3.5). Catalysed by 5'-nucleotidase: C628_01845; 5'-nucleotidase: C628_10885.
dCMP => Deoxycytidine. dCMP + H2O <=> Deoxycytidine + Orthophosphate (R01664, EC 3.1.3.5). Catalysed by 5'-nucleotidase: C628_01845; 5'-nucleotidase: C628_10885.
dCMP <=> dCDP. ATP + dCMP <=> ADP + dCDP (R01665, EC 2.7.4.25). Catalysed by CMP/dCMP kinase: cmk.
dCTP => dUTP. dCTP + H2O <=> dUTP + Ammonia (R02325, EC 3.5.4.13). Catalysed by dCTP deaminase: dcd (C628_14170).
dTMP => Thymidine. dTMP + H2O <=> Thymidine + Orthophosphate (R01569, EC 3.1.3.5). Catalysed by 5'-nucleotidase: C628_01845; 5'-nucleotidase: C628_10885.
dTTP => dTMP. dTTP + H2O <=> dTMP + Diphosphate (R11323, EC 3.6.1.-). Catalysed by nucleoside triphosphate pyrophosphatase: C628_03970.
Inosine => Hypoxanthine. Inosine + H2O <=> Hypoxanthine + D-Ribose (R01770, EC 3.2.2.1, 3.2.2.2). Catalysed by purine nucleosidase: C628_14095; inosine/uridine nucleosidase: C628_07505.
Adenosine => Adenine. Adenosine + H2O <=> Adenine + D-Ribose (R01245, EC 3.2.2.1). Catalysed by purine nucleosidase: C628_14095.
Adenosine <=> Adenine. Adenosine + Orthophosphate <=> Adenine + alpha-D-Ribose 1-phosphate (R01561, EC 2.4.2.1). Catalysed by purine-nucleoside/S-methyl-5'-thioadenosine phosphorylase / adenosine deaminase: C628_10395.
Xanthine => Xanthosine 5'-phosphate. Xanthosine 5'-phosphate + Diphosphate <=> Xanthine + 5-Phospho-alpha-D-ribose 1-diphosphate (R02142, EC 2.4.2.8). Catalysed by hypoxanthine phosphoribosyltransferase: C628_13360.
Xanthosine 5'-phosphate => Xanthosine. Xanthosine 5'-phosphate + H2O <=> Xanthosine + Orthophosphate (R02719, EC 3.1.3.5). Catalysed by 5'-nucleotidase: C628_01845; 5'-nucleotidase: C628_10885.
Xanthosine => Xanthine. Xanthosine + H2O <=> Xanthine + D-Ribose (R02143, EC 3.2.2.1). Catalysed by purine nucleosidase: C628_14095.
UTP => UMP. UTP + H2O <=> UMP + Diphosphate (R00662, EC 3.6.1.-). Catalysed by nucleoside triphosphate pyrophosphatase: C628_03970.
CTP => CMP. CTP + H2O <=> CMP + Diphosphate (R00515, EC 3.6.1.-). Catalysed by nucleoside triphosphate pyrophosphatase: C628_03970.
Guanosine => Guanine. Guanosine + H2O <=> Guanine + D-Ribose (R01677, EC 3.2.2.1). Catalysed by purine nucleosidase: C628_14095.
XTP => Xanthosine 5'-phosphate. XTP + H2O <=> Xanthosine 5'-phosphate + Diphosphate (R02720, EC 3.6.1.66). Catalysed by XTP/dITP diphosphohydrolase: C628_12205.
dIDP <=> dITP. ATP + dIDP <=> ADP + dITP (R03530, EC 2.7.4.6). Catalysed by nucleoside-diphosphate kinase: ndk.
dITP => 2'-Deoxyinosine 5'-phosphate. dITP + H2O <=> 2'-Deoxyinosine 5'-phosphate + Diphosphate (R03531, EC 3.6.1.66). Catalysed by XTP/dITP diphosphohydrolase: C628_12205.
2'-Deoxyinosine 5'-phosphate => Deoxyinosine. 2'-Deoxyinosine 5'-phosphate + H2O <=> Deoxyinosine + Orthophosphate (R12958, EC 3.1.3.5). Catalysed by 5'-nucleotidase: C628_01845; 5'-nucleotidase: C628_10885.
IDP <=> ITP. ATP + IDP <=> ADP + ITP (R00722, EC 2.7.4.6). Catalysed by nucleoside-diphosphate kinase: ndk.
dAMP <=> dADP. ATP + dAMP <=> ADP + dADP (R01547, EC 2.7.4.3). Catalysed by adenylate kinase: adk.
dAMP => Deoxyadenosine. dAMP + H2O <=> Deoxyadenosine + Orthophosphate (R02088, EC 3.1.3.5). Catalysed by 5'-nucleotidase: C628_01845; 5'-nucleotidase: C628_10885.

The pathway described above: Nucleotide metabolism - Brevibacterium flavum
KEGG pathway bfv01232
Class: Pathway map

Modules complete in this genome:
Adenine ribonucleotide biosynthesis, IMP => ADP,ATP (M00049)
Guanine ribonucleotide biosynthesis, IMP => GDP,GTP (M00050)
Pyrimidine ribonucleotide biosynthesis, UMP => UDP/UTP,CDP/CTP (M00052)
Deoxyribonucleotide biosynthesis, ADP/GDP/CDP/UDP => dATP/dGTP/dCTP/dUTP (M00053)
Pyrimidine deoxyribonucleotide biosynthesis, UDP => dTTP (M00938)
